A KEGG organism pathway
Organism: Helicobacter pylori oki828 (Prokaryotes > Bacteria > Campylobacterota > Helicobacter)
Projected from a reference pathway through KEGG orthologs, so not all of it need apply to this organism.

Interactions and regulation (reference wiring, genes placed by orthology):
* Acetoacetate is linked to HPOKI828_01325 [atoS] (relation type not given).
* The complex of HPOKI828_05265 [cheA] + HPOKI828_00480 [mcp]/HPOKI828_00575 [mcp] + HPOKI828_05270 [cheW] activates HPOKI828_01995 [cheY] and HPOKI828_03140 [cheV]/HPOKI828_05260 [cheV]/HPOKI828_07955 [cheV] by phosphorylation.

Genes:
* HPOKI828_02240: serine protease [K04771; EC 3.4.21.107]
* HPOKI828_06730: membrane protein [K07796]
* HPOKI828_06735: hemolysin D [K07798]
* HPOKI828_06740: cation transporter [K07787]
* HPOKI828_00655: flagellin [K02406]
* HPOKI828_03070: flagellin [K02406]
* HPOKI828_02170: RNA polymerase sigma 70 [K02405]
* HPOKI828_04130: flagellar motor protein MotA [K02556]
* HPOKI828_07665: chromosomal replication initiation protein [K02313]
* HPOKI828_07220: carbon storage regulator [K03563]
* glnA (HPOKI828_02760): glutamine synthetase [K01915; EC 6.3.1.2]
* HPOKI828_01325: histidine kinase [K07710; EC 2.7.13.3]
* HPOKI828_03525: short-chain fatty acid transporter [K02106]
* HPOKI828_03510: acetyl-CoA acetyltransferase [K00626; EC 2.3.1.9]
* HPOKI828_03620: RNA polymerase sigma54 factor [K03092]
* HPOKI828_03225: quinone-reactive Ni/Fe-hydrogenase B-type cytochrome subunit [K03620]
* HPOKI828_00480: chemotaxis protein [K03406]
* HPOKI828_00575: chemotaxis protein [K03406]
* HPOKI828_05270: chemotaxis protein [K03408]
* HPOKI828_05265: chemotaxis protein A [K03407; EC 2.7.13.3]
* HPOKI828_01995: chemotaxis protein CheY [K03413]
* HPOKI828_03140: chemotaxis protein CheV [K03415]
* HPOKI828_05260: chemotaxis protein CheY [K03415]
* HPOKI828_07955: chemotaxis protein CheV [K03415]
* HPOKI828_00195: ubiquinol cytochrome C oxidoreductase [K00411; EC 7.1.1.8]
* HPOKI828_00190: ubiquinol cytochrome C oxidoreductase [K00412]
* HPOKI828_00185: cytochrome C [K00413]
* HPOKI828_06180: cytochrome C biogenesis protein CcmH [K08738]
* HPOKI828_00790: cytochrome oxidase subunit I [K00404; EC 7.1.1.9]
* HPOKI828_00795: peptidase S13 [K00405]
* HPOKI828_00800: cytochrome B561 [K00407]
* HPOKI828_00805: cytochrome CBB3 [K00406]
* HPOKI828_03090: membrane protein [K12340]
* HPOKI828_07460: lipase [K12340]

This pathway is Two-component system - Helicobacter pylori oki828.
KEGG pathway hpyh02020
Class: Environmental Information Processing > Signal transduction

Two-component signal transduction systems enable bacteria to sense, respond, and adapt to changes in their environment or in their intracellular state. Each two-component system consists of a sensor protein-histidine kinase (HK) and a response regulator (RR). In the prototypical two-component pathway, the sensor HK phosphorylates its own conserved His residue in response to a signal(s) in the environment. Subsequently, the phosphoryl group of HK is transferred onto a specific Asp residue on the RR. The activated RR can then effect changes in cellular physiology, often by regulating gene expression. Two-component pathways thus often enable cells to sense and respond to stimuli by inducing changes in transcription.
